UDP-alpha-D-galactose biosynthesis in an organism or community that the file does not name
Subsystem of MJR8396C (wtscott31/megasphaera-mjr8396c-gem), a genome-scale metabolic model of an organism or community that the file does not name. It holds 3 reactions and 1 gene.

reaction | equation | compartment | EC | gene rule | PMID
UDPglucose 4-epimerase | UDP-glucose <-> UDP-galactose | cytosol | 5.1.3.2 | KQ958166_1_31 | -
UDP-N-acetyl-D-glucosamine 4-epimerase | UDP-N-acetylglucosamine <-> UDP-N-acetyl-D-galactosamine | cytosol | 5.1.3.2 | KQ958166_1_31 | -
dTDPglucose 4-epimerase | dTDPglucose <-> dTDP-galactose | cytosol | 5.1.3.2 | KQ958166_1_31 | -